Peptidoglycan biosynthesis in Gluconobacter oxydans H24
Subsystem of KBase model GCF_000311765.1, a genome-scale metabolic model of Gluconobacter oxydans H24. It holds 7 reactions and 4 genes.
The model file names no subsystems; reactions are grouped by the subsystem or pathway that their identifiers have in BiGG, VMH, KEGG or MetaCyc, so a group may be only a fragment of its pathway.

- H2O + Bactoprenyl diphosphate -> Phosphate + 2 H+ + Undecaprenylphosphate in the cytosol. Undecaprenyl-diphosphate phosphohydrolase (EC 3.6.1.27), encoded by B932_RS11755.
- Undecaprenylphosphate + UDPMurAc(oyl-L-Ala-D-gamma-Glu-L-Lys-D-Ala-D-Ala) <-> UMP + MurAc(oyl-L-Ala-D-gamma-Glu-L-Lys-D-Ala-D-Ala)-diphospho- undecaprenol in the cytosol. UDPMurAc(oyl-L-Ala-D-gamma-Glu-L-Lys-D-Ala-D-Ala):undecaprenyl-phosphate phospho-N-acetylmuramoyl-pentapeptide-transferase (EC 2.7.8.13), encoded by B932_RS10920.
- Undecaprenylphosphate + UDP-N-acetylmuramoyl-L-alanyl-D-glutamyl-6-carboxy-L-lysyl-D-alanyl- D-alanine <-> UMP + Undecaprenyl-diphospho-N-acetylmuramoyl-L-alanyl-D-glutamyl-meso-2-6-diaminopimeloyl-D-alanyl-D-alanine in the cytosol. UDP-N-acetylmuramoyl-L-alanyl-gamma-D-glutamyl-meso-2,6-diaminopimeloyl-D-alanyl-D-alanine:undecaprenyl-phosphate phospho-N-acetylmuramoyl-pentapeptide-transferase (EC 2.7.8.13), encoded by B932_RS10920.
- UDP-N-acetylglucosamine + Undecaprenyl-diphospho-N-acetylmuramoyl-L-alanyl-D-glutamyl-meso-2-6-diaminopimeloyl-D-alanyl-D-alanine <-> UDP + Undecaprenyl-diphospho-N-acetylmuramoyl--N-acetylglucosamine-L-ala-D-glu-meso-2-6-diaminopimeloyl-D-ala-D-ala in the cytosol. UDP-N-acetyl-D-glucosamine:undecaprenyl-diphospho-N-acetylmuramoyl-L-alanyl-gamma-D-glutamyl-meso-2,6-diaminopimeloyl-D-alanyl-D-alanine 4-beta-N-acetylglucosaminlytransferase (EC 2.4.1.227), encoded by B932_RS10905.
- ATP + NH3 + Undecaprenyl-diphospho-N-acetylmuramoyl--N-acetylglucosamine-L-ala-D-glu-meso-2-6-diaminopimeloyl-D-ala-D-ala -> ADP + Phosphate + H+ + Undecaprenyl-diphospho-N-acetylmuramoyl-(N-acetylglucosamine)-L-alanyl-D-glutaminyl-meso-2,6-diaminopimeloyl-D-alanyl-D-alanine in the cytosol. Undecaprenyl-diphospho-N-acetylmuramoyl-(N-acetylglucosamine)- (EC 6.3.1.2), encoded by B932_RS04775.
- UDP-N-acetylglucosamine + MurAc(oyl-L-Ala-D-gamma-Glu-L-Lys-D-Ala-D-Ala)-diphospho- undecaprenol <-> UDP + Undecaprenyl-diphospho-N-acetylmuramoyl-(N-acetylglucosamine)-L-alanyl-gamma-D-glutamyl-L-lysyl-D-alanyl-D-alanine in the cytosol. UDP-N-acetyl-D-glucosamine:N-acetyl-alpha-D-muramyl(oyl-L-Ala-gamma-D-Glu-L-Lys-D-Ala-D-Ala)-diphosphoundecaprenol 4-beta-N-acetylglucosaminlytransferase (EC 2.4.1.227), encoded by B932_RS10905.
- ATP + NH3 + Undecaprenyl-diphospho-N-acetylmuramoyl-(N-acetylglucosamine)-L-alanyl-gamma-D-glutamyl-L-lysyl-D-alanyl-D-alanine -> ADP + Phosphate + H+ + Undecaprenyl-diphospho-N-acetylmuramoyl-(N-acetylglucosamine)-L-alanyl-D-isoglutaminyl-L-lysyl-D-alanyl-D-alanine in the cytosol. Undecaprenyl-diphospho-N-acetylmuramoyl-(N-acetylglucosamine)-L-alanyl-gamma-D-glutamyl-L-lysyl-D-alanyl-D-alanine:ammonia ligase (ADP-forming) (EC 6.3.5.-), encoded by B932_RS04775.

Genes: B932_RS10905, B932_RS10920, B932_RS04775, B932_RS11755